One subsystem of 46503.2312 (emmamglass/PATHGENN), a genome-scale metabolic model of Parabacteroides merdae: 4 reactions and 2 genes.
The model file names no subsystems; reactions are grouped by the subsystem or pathway that their identifiers have in BiGG, VMH, KEGG or MetaCyc, so a group may be only a fragment of its pathway.
Gene identifiers with a prefix, such as mmed:Mame_02196, appear to be sequence matches in KEGG and can belong to other species.

reaction | equation | compartment | EC | gene rule | PMID
Glycochenodeoxycholate amidohydrolase | Glycochenodeoxycholate + H2O <=> Glycine + Chenodiol | cytosol | 3.5.1.24 | mmed:Mame_02196 or bfb:VU15_14395 | -
Glycocholate amidohydrolase | Glycocholate + H2O <=> Cholate + Glycine | cytosol | 3.5.1.24 | mmed:Mame_02196 or bfb:VU15_14395 | -
Taurocholate amidohydrolase | Taurocholate + H2O <=> Taurine + Cholate | cytosol | 3.5.1.24 | mmed:Mame_02196 or bfb:VU15_14395 | -
chenodeoxycholoyltaurine amidohydrolase | Taurochenodeoxycholate + H2O <=> Taurine + Chenodiol | cytosol | 3.5.1.24, 3.5.1.74 | mmed:Mame_02196 or bfb:VU15_14395 | -

Genes: mmed:Mame_02196, bfb:VU15_14395

Subsystem: Primary bile acid biosynthesis